S1SBMLmodel (MolecularBioinformatics/NAD-GSMM): genome-scale metabolic model of Homo sapiens
File mito_objfrac_0.02.xml in the GitHub repository MolecularBioinformatics/NAD-GSMM.

The model has 444 reactions, 369 metabolites and 366 genes. Metabolites by compartment: unknownCompartment1 195, unknownCompartment2 174.

Subsystems (reactions, genes):
- FA synthesis - cytosolic: 32, 3
- Mitochondrial transporters - characterised: 30, 16
- Mitochondrial transporters - uncharacterised: 24, 0
- Boundary Conditions - Misc: 19, 0
- Boundary Conditions - Biomarkers: 17, 0
- FA metabolism: 12, 6
- Mitochondrial transport - diffusion / artificial: 11, 0
- Boundary conditions - nonessential amino acids: 11, 0
- TCA cycle: 10, 17
- Boundary conditions - core: 10, 0
- Glycolysis/gluconeogenesis: 9, 13
- Cardiolipin synthesis: 9, 7
- Boundary conditions - essential amino acids: 9, 0
- Tryptophan Metabolism: 8, 6
- Haem Synthesis: 8, 6
- Fatty acid elongation in mitochondria: 7, 2
- Cysteine degradation II: 7, 4
- Lysine degradation (L-pipecolate pathway): 7, 3
- Folate cytosolic: 7, 5
- Folate mitochondrial: 7, 5
- Pentose phosphate pathway: 6, 5
- TCA cycle periphery: 6, 7
- Carnitine shuttle: 6, 12
- Arginine degradation: 6, 8
- Tyrosine degradation: 6, 6
- Alcohol metabolism: 6, 9
- Cytosolic misc: 5, 14
- Malate aspartate shuttle: 5, 6
- Leucine degradation: 5, 9
- Valine degradation: 5, 9
- Lysine degradation (saccharopine pathway): 5, 3
- Serine and glycine biosynthesis: 5, 5
- ROS defense: 5, 5
- Boundary conditions - alternative fuels: 5, 0
- Isoleucine degradation: 4, 7
- Methionine degradation: 4, 6
- Proline synthesis: 4, 2
- Ornithine degradation (cytosolic): 4, 4
- Glycine degradation: 4, 4
- Histidine degradation: 4, 4
- Urea Cycle: 4, 4
- Glycolysis: 3, 6
- Gluconeogenesis: 3, 4
- Propanoate metabolism: 3, 3
- Glycine cleavage system (GCS): 3, 3
- Purine Nucleotide Cycle: 3, 4
- Haem Degradation: 3, 4
- Mitochondrial transport - lipids: 3, 13
- Boundary Conditions - Lipids: 3, 0
- Reductive carboxylation: 2, 2
- Glycerol phosphate shuttle: 2, 3
- Propanoate synthesis: 2, 2
- Threonine degradation: 2, 2
- Threonine and Methionine degradation: 2, 5
- Methionine and Serine degradation: 2, 2
- Cysteine degradation I: 2, 2
- Tryptophan / Lysine Metabolism: 2, 4
- GABA shunt: 2, 2
- Glutamate degradation/synthesis: 2, 2
- Glutamate degradation/synthesis - cytosolic: 2, 1
- Citrulline biosynthesis: 2, 2
- NOS Signalling: 2, 1
- Glutathione degradation: 2, 3
- Glutathione synthesis: 2, 2
- Phenylalanine degradation: 2, 2
- Creatine ATP buffer: 2, 3
- Objective Function - ATP: 1, 0
- Objective Function - Heme: 1, 0
- Objective Function - Lipid synthesis: 1, 0
- Objective Function - Protein Synthesis: 1, 0
- Electron transport chain CI: 1, 45
- Electron transport chain CII: 1, 3
- Electron transport chain CIII: 1, 11
- Electron transport chain CIV: 1, 19
- Electron transport chain CV: 1, 18
- Reductive carboxylation / Acetyl-CoA production for biosynthesis: 1, 1
- FA and ketone body metabolism / Ketogenesis: 1, 1
- Butanoate metabolism: 1, 2
- Ketone bodies - degradation: 1, 1
- Ketogenesis: 1, 1
- Cysteine degradation III: 1, 1
- Proline degradation: 1, 1
- Proline degradation/synthesis: 1, 1
- Proline / ornithine degradation: 1, 1
- Ornithine degradation: 1, 1
- GABA shunt - transport: 1, 0
- Glutamine synthesis: 1, 1
- Glutamine degradation: 1, 2
- Glutamine degradation - cytosolic: 1, 2
- Serine degradation: 1, 3
- Asparagine synthesis: 1, 1
- Asparagine degradation: 1, 1
- Beta-alanine synthesis: 1, 1
- Acetate production: 1, 1